Histidine metabolism in an organism or community that the file does not name
Subsystem of SRR9220704.asm1 (Gibbons-Lab/2021_microbiome_course_data), a genome-scale metabolic model of an organism or community that the file does not name. It holds 13 reactions and 14 genes.
The model file names no subsystems; reactions are grouped by the subsystem or pathway that their identifiers have in BiGG, VMH, KEGG or MetaCyc, so a group may be only a fragment of its pathway.

reaction | equation | compartment | EC | gene rule | PMID
PRPPS: Phosphoribosylpyrophosphate synthetase | ATP + Alpha-D-Ribose 5-phosphate ⇌ AMP + H+ + 5-Phospho-alpha-D-ribose 1-diphosphate | cytosol | 2.7.6.1 | k141_110_10 | -
ATPPRT: ATP phosphoribosyltransferase | ATP + 5-Phospho-alpha-D-ribose 1-diphosphate → Diphosphate + 1-(5-Phosphoribosyl)-ATP | cytosol | 2.4.2.17 | k141_168_72 | -
PRATPP: Phosphoribosyl-ATP pyrophosphatase | H2O + 1-(5-Phosphoribosyl)-ATP → H+ + Diphosphate + 1-(5-Phosphoribosyl)-AMP | cytosol | 3.6.1.31 | k141_168_65 or k141_168_71 or k141_269_95 | -
PRAMPC: Phosphoribosyl-AMP cyclohydrolase | H2O + 1-(5-Phosphoribosyl)-AMP → 1-(5-Phosphoribosyl)-5-[(5-phosphoribosylamino)methylideneamino]imidazole-4-carboxamide | cytosol | 3.5.4.19 | k141_168_65 or k141_168_71 | -
PRMICI: 1-(5-phosphoribosyl)-5-[(5-phosphoribosylamino)methylideneamino)imidazole-4-carboxamide isomerase | 1-(5-Phosphoribosyl)-5-[(5-phosphoribosylamino)methylideneamino]imidazole-4-carboxamide ⇌ 5-[(5-phospho-1-deoxyribulos-1-ylamino)methylideneamino]-1-(5-phosphoribosyl)imidazole-4-carboxamide | cytosol | 5.3.1.16 | k141_168_67 | -
IG3PS: Imidazole-glycerol-3-phosphate synthase | L-Glutamine + 5-[(5-phospho-1-deoxyribulos-1-ylamino)methylideneamino]-1-(5-phosphoribosyl)imidazole-4-carboxamide → 5-Amino-1-(5-Phospho-D-ribosyl)imidazole-4-carboxamide + D-erythro-1-(Imidazol-4-yl)glycerol 3-phosphate + L-Glutamate + H+ | cytosol | 2.4.2.-, 4.1.3.- | k141_168_66 or k141_168_68 or (k141_168_66 and k141_168_68) | -
IGPDH: Imidazoleglycerol-phosphate dehydratase | D-erythro-1-(Imidazol-4-yl)glycerol 3-phosphate → H2O + 3-(Imidazol-4-yl)-2-oxopropyl phosphate | cytosol | 4.2.1.19 | k141_168_69 | -
HSTPT: Histidinol-phosphate transaminase | L-Glutamate + 3-(Imidazol-4-yl)-2-oxopropyl phosphate → 2-Oxoglutarate + L-Histidinol phosphate | cytosol | 2.6.1.9 | k141_136_4 or k141_168_70 or k141_175_27 or k141_269_60 | -
HISTP: Histidinol-phosphatase | H2O + L-Histidinol phosphate → L-Histidinol + Phosphate | cytosol | 3.1.3.15 | k141_168_69 or k141_281_12 | -
HDH: Histidinol dehydrogenase, cytosol | H2O + L-Histidinol + 2 NAD+ → 3 H+ + L-Histidine + 2 NADH | cytosol | 1.1.1.23 | k141_168_71 | -
HISTD: Histidinol dehydrogenase | H2O + L-Histidinol + 2 NAD+ → 3 H+ + L-Histidine + 2 NADH | cytosol | 1.1.1.23 | k141_168_71 | -
HISTDa: Histidinol dehydrogenase step (Histidinal forming) | L-Histidinol + NAD+ ⇌ H+ + L-histidinal + NADH | cytosol | - | k141_168_71 | -
HISTDb: Histidinol dehydrogenase (histidine forming) | H2O + L-histidinal + NAD+ → 2 H+ + L-Histidine + NADH | cytosol | - | k141_168_71 | -

Genes: k141_168_72, k141_168_71, k141_168_69, k141_281_12, k141_136_4, k141_168_70, k141_175_27, k141_269_60, k141_168_66, k141_168_68, k141_168_65, k141_269_95, k141_168_67, k141_110_10